Purine metabolism - Clostridium pasteurianum BC1
KEGG pathway cpas00230
Organism: Clostridium pasteurianum BC1 (Prokaryotes > Bacteria > Clostridia > Clostridium)
Projected from a reference pathway through KEGG orthologs, so not all of it need apply to this organism.
Class: Metabolism > Nucleotide metabolism

## Guanine ribonucleotide biosynthesis, IMP => GDP,GTP (module M00050, complete in this genome)
Step 1: IMP => Xanthosine 5'-phosphate. IMP + NAD+ + H2O <=> Xanthosine 5'-phosphate + NADH + H+ (R01130, EC 1.1.1.205). Catalysed by IMP dehydrogenase: Clopa_0420, Clopa_1431.
Step 2: Xanthosine 5'-phosphate => GMP. ATP + Xanthosine 5'-phosphate + Ammonia <=> AMP + Diphosphate + GMP (R01230, EC 6.3.5.2). Catalysed by GMP synthase (glutamine-hydrolysing): Clopa_1432. Alternatively: ATP + Xanthosine 5'-phosphate + L-Glutamine + H2O <=> AMP + Diphosphate + GMP + L-Glutamate (R01231, EC 6.3.5.2). Catalysed by GMP synthase (glutamine-hydrolysing): Clopa_1432.
Step 3: GMP <=> GDP. ATP + GMP <=> ADP + GDP (R00332, EC 2.7.4.8). Catalysed by guanylate kinase: Clopa_1849, Clopa_2445.
Step 4: GDP <=> GTP. ATP + GDP <=> ADP + GTP (R00330, EC 2.7.4.6). Catalysed by nucleoside-diphosphate kinase: Clopa_3335.

## Adenine ribonucleotide biosynthesis, IMP => ADP,ATP (module M00049, complete in this genome)
Step 1: IMP => N6-(1,2-Dicarboxyethyl)-AMP. GTP + IMP + L-Aspartate <=> GDP + Orthophosphate + N6-(1,2-Dicarboxyethyl)-AMP (R01135, EC 6.3.4.4). Catalysed by adenylosuccinate synthase: Clopa_4834.
Step 2: N6-(1,2-Dicarboxyethyl)-AMP => AMP. N6-(1,2-Dicarboxyethyl)-AMP <=> Fumarate + AMP (R01083, EC 4.3.2.2). Catalysed by adenylosuccinate lyase: Clopa_2611.
Step 3: AMP <=> ADP. ATP + AMP <=> 2 ADP (R00127, EC 2.7.4.3). Catalysed by adenylate kinase: Clopa_4491.
Step 4: ADP <=> ATP. ATP + NDP <=> ADP + Nucleoside triphosphate (R00331, EC 2.7.4.6). Catalysed by nucleoside-diphosphate kinase: Clopa_3335.

## De novo purine biosynthesis, PRPP + glutamine => IMP (module M00048, partly present)
Step 1: 5-Phospho-alpha-D-ribose 1-diphosphate + L-Glutamine => 5-Phosphoribosylamine. 5-Phosphoribosylamine + Diphosphate + L-Glutamate <=> L-Glutamine + 5-Phospho-alpha-D-ribose 1-diphosphate + H2O (R01072, EC 2.4.2.14). Catalysed by amidophosphoribosyltransferase: Clopa_2053.
Step 2: 5-Phosphoribosylamine => 5'-Phosphoribosylglycinamide. ATP + 5-Phosphoribosylamine + Glycine <=> ADP + Orthophosphate + 5'-Phosphoribosylglycinamide (R04144, EC 6.3.4.13). Catalysed by phosphoribosylamine---glycine ligase: Clopa_2057.
Step 3: 5'-Phosphoribosylglycinamide => 5'-Phosphoribosyl-N-formylglycinamide. 10-Formyltetrahydrofolate + 5'-Phosphoribosylglycinamide <=> Tetrahydrofolate + 5'-Phosphoribosyl-N-formylglycinamide (R04325, EC 2.1.2.2). Catalysed by phosphoribosylglycinamide formyltransferase 1: Clopa_2055.
Step 4: 5'-Phosphoribosyl-N-formylglycinamide => 2-(Formamido)-N1-(5'-phosphoribosyl)acetamidine. ATP + 5'-Phosphoribosyl-N-formylglycinamide + L-Glutamine + H2O <=> ADP + Orthophosphate + 2-(Formamido)-N1-(5'-phosphoribosyl)acetamidine + L-Glutamate (R04463, EC 6.3.5.3). Catalysed by phosphoribosylformylglycinamidine synthase: Clopa_2050.
Step 5: 2-(Formamido)-N1-(5'-phosphoribosyl)acetamidine => Aminoimidazole ribotide. ATP + 2-(Formamido)-N1-(5'-phosphoribosyl)acetamidine <=> ADP + Orthophosphate + Aminoimidazole ribotide (R04208, EC 6.3.3.1). Catalysed by phosphoribosylformylglycinamidine cyclo-ligase: Clopa_2054.
Step 6: Aminoimidazole ribotide => 5-Carboxyamino-1-(5-phospho-D-ribosyl)imidazole. Reaction R07404. No gene is listed for this step.
Step 7: 5-Carboxyamino-1-(5-phospho-D-ribosyl)imidazole <=> 1-(5-Phospho-D-ribosyl)-5-amino-4-imidazolecarboxylate (R07405, EC 5.4.99.18). Catalysed by 5-(carboxyamino)imidazole ribonucleotide mutase: Clopa_2051.
Step 8: 1-(5-Phospho-D-ribosyl)-5-amino-4-imidazolecarboxylate <=> 1-(5'-Phosphoribosyl)-5-amino-4-(N-succinocarboxamide)-imidazole. ATP + 1-(5-Phospho-D-ribosyl)-5-amino-4-imidazolecarboxylate + L-Aspartate <=> ADP + Orthophosphate + 1-(5'-Phosphoribosyl)-5-amino-4-(N-succinocarboxamide)-imidazole (R04591, EC 6.3.2.6). Catalysed by phosphoribosylaminoimidazole-succinocarboxamide synthase: Clopa_2052.
Step 9: 1-(5'-Phosphoribosyl)-5-amino-4-(N-succinocarboxamide)-imidazole <=> 1-(5'-Phosphoribosyl)-5-amino-4-imidazolecarboxamide. 1-(5'-Phosphoribosyl)-5-amino-4-(N-succinocarboxamide)-imidazole <=> Fumarate + 1-(5'-Phosphoribosyl)-5-amino-4-imidazolecarboxamide (R04559, EC 4.3.2.2). Catalysed by adenylosuccinate lyase: Clopa_2611.
Step 10: 1-(5'-Phosphoribosyl)-5-amino-4-imidazolecarboxamide => 1-(5'-Phosphoribosyl)-5-formamido-4-imidazolecarboxamide. 10-Formyltetrahydrofolate + 1-(5'-Phosphoribosyl)-5-amino-4-imidazolecarboxamide <=> Tetrahydrofolate + 1-(5'-Phosphoribosyl)-5-formamido-4-imidazolecarboxamide (R04560, EC 2.1.2.3). Catalysed by phosphoribosylaminoimidazolecarboxamide formyltransferase / IMP cyclohydrolase: Clopa_0497, Clopa_2056.
Step 11: 1-(5'-Phosphoribosyl)-5-formamido-4-imidazolecarboxamide <=> IMP. IMP + H2O <=> 1-(5'-Phosphoribosyl)-5-formamido-4-imidazolecarboxamide (R01127, EC 3.5.4.10). Catalysed by phosphoribosylaminoimidazolecarboxamide formyltransferase / IMP cyclohydrolase: Clopa_0497, Clopa_2056; IMP cyclohydrolase: Clopa_2691.

## Deoxyribonucleotide biosynthesis, ADP/GDP/CDP/UDP => dATP/dGTP/dCTP/dUTP (module M00053, partly present)
Step 1: ADP => dADP. dADP + Thioredoxin disulfide + H2O <=> Thioredoxin + ADP (R02017, EC 1.17.4.1). Catalysed by ribonucleoside-diphosphate reductase alpha chain: Clopa_3234.
Step 2: dADP <=> dATP. ATP + dADP <=> ADP + dATP (R01137, EC 2.7.4.6). Catalysed by nucleoside-diphosphate kinase: Clopa_3335.
Step 3: New starting compound: GDP => dGDP. dGDP + Thioredoxin disulfide + H2O <=> GDP + Thioredoxin (R02019, EC 1.17.4.1). Catalysed by ribonucleoside-diphosphate reductase alpha chain: Clopa_3234.
Step 4: dGDP <=> dGTP. ATP + dGDP <=> ADP + dGTP (R01857, EC 2.7.4.6). Catalysed by nucleoside-diphosphate kinase: Clopa_3335.
Step 5: New starting compound: CDP => dCDP. dCDP + Thioredoxin disulfide + H2O <=> Thioredoxin + CDP (R02024, EC 1.17.4.1). Catalysed by ribonucleoside-diphosphate reductase alpha chain: Clopa_3234.
Step 6: dCDP => dCTP. ATP + dCDP <=> ADP + dCTP (R02326, EC 2.7.4.6). Catalysed by nucleoside-diphosphate kinase: Clopa_3335.
Step 7: New starting compound: UDP => dUDP. dUDP + Thioredoxin disulfide + H2O <=> Thioredoxin + UDP (R02018, EC 1.17.4.1). Catalysed by ribonucleoside-diphosphate reductase alpha chain: Clopa_3234.
Step 8: dUDP => dUTP. ATP + dUDP <=> ADP + dUTP (R02331, EC 2.7.4.6). Catalysed by nucleoside-diphosphate kinase: Clopa_3335.

## Adenine ribonucleotide degradation, AMP => Urate (module M00958, partly present)
Step 1: AMP => IMP. Reaction R00181. No gene is listed for this step.
Step 2: IMP => Inosine. IMP + H2O <=> Inosine + Orthophosphate (R01126, EC 3.1.3.5). Catalysed by 5'/3'-nucleotidase: Clopa_4042; 2',3'-cyclic-nucleotide 2'-phosphodiesterase / 3'-nucleotidase / 5'-nucleotidase: Clopa_3658.
Step 3: From the substrate of step 1: AMP => Adenosine. AMP + H2O <=> Adenosine + Orthophosphate (R00183, EC 3.1.3.5). Catalysed by 5'/3'-nucleotidase: Clopa_4042; 2',3'-cyclic-nucleotide 2'-phosphodiesterase / 3'-nucleotidase / 5'-nucleotidase: Clopa_3658.
Step 4: Adenosine => Inosine. Adenosine + H2O <=> Inosine + Ammonia (R01560, EC 3.5.4.4). Catalysed by purine-nucleoside/S-methyl-5'-thioadenosine phosphorylase / adenosine deaminase: Clopa_2429.
Step 5: Inosine <=> Hypoxanthine. Inosine + Orthophosphate <=> Hypoxanthine + alpha-D-Ribose 1-phosphate (R01863, EC 2.4.2.1). Catalysed by purine-nucleoside phosphorylase: Clopa_2718, Clopa_2719; purine-nucleoside/S-methyl-5'-thioadenosine phosphorylase / adenosine deaminase: Clopa_2429; purine/pyrimidine-nucleoside phosphorylase: Clopa_3674.
Step 6: Hypoxanthine => Xanthine. Reaction R01768 or R01769. No gene is listed for this step.
Step 7: Xanthine => Urate. Reaction R02103 or R02107. No gene is listed for this step.

## Guanine ribonucleotide degradation, GMP => Urate (module M00959, partly present)
Step 1: GMP => Guanosine. GMP + H2O <=> Guanosine + Orthophosphate (R01227, EC 3.1.3.5). Catalysed by 5'/3'-nucleotidase: Clopa_4042; 2',3'-cyclic-nucleotide 2'-phosphodiesterase / 3'-nucleotidase / 5'-nucleotidase: Clopa_3658.
Step 2: Guanosine <=> Guanine. Guanosine + Orthophosphate <=> Guanine + alpha-D-Ribose 1-phosphate (R02147, EC 2.4.2.1). Catalysed by purine-nucleoside phosphorylase: Clopa_2718, Clopa_2719; purine-nucleoside/S-methyl-5'-thioadenosine phosphorylase / adenosine deaminase: Clopa_2429; purine/pyrimidine-nucleoside phosphorylase: Clopa_3674.
Step 3: Guanine => Xanthine. Guanine + H2O <=> Xanthine + Ammonia (R01676, EC 3.5.4.3). Catalysed by guanine deaminase: Clopa_1044.
Step 4: Xanthine => Urate. Reaction R02103 or R02107. No gene is listed for this step.

## Further reactions
* D-Ribose 5-phosphate => 5-Phospho-alpha-D-ribose 1-diphosphate. ATP + D-Ribose 5-phosphate <=> AMP + 5-Phospho-alpha-D-ribose 1-diphosphate (R01049, EC 2.7.6.1). Catalysed by ribose-phosphate pyrophosphokinase: Clopa_1111, Clopa_4592.
* 1-(5'-Phosphoribosyl)-5-amino-4-imidazolecarboxamide <=> 5-Amino-4-imidazolecarboxyamide. 1-(5'-Phosphoribosyl)-5-amino-4-imidazolecarboxamide + Diphosphate <=> 5-Amino-4-imidazolecarboxyamide + 5-Phospho-alpha-D-ribose 1-diphosphate (R04378, EC 2.4.2.7). Catalysed by adenine phosphoribosyltransferase: Clopa_2331, Clopa_4158.
* Adenine => Hypoxanthine. Adenine + H2O <=> Hypoxanthine + Ammonia (R01244, EC 3.5.4.2). Catalysed by adenine deaminase: Clopa_4099.
* Hypoxanthine => IMP. IMP + Diphosphate <=> Hypoxanthine + 5-Phospho-alpha-D-ribose 1-diphosphate (R01132, EC 2.4.2.8). Catalysed by hypoxanthine phosphoribosyltransferase: Clopa_4566.
* Adenine <=> Deoxyadenosine. Deoxyadenosine + Orthophosphate <=> Adenine + 2-Deoxy-D-ribose 1-phosphate (R02557, EC 2.4.2.1). Catalysed by purine-nucleoside phosphorylase: Clopa_2718, Clopa_2719.
* dAMP <=> dADP. ATP + dAMP <=> ADP + dADP (R01547, EC 2.7.4.3). Catalysed by adenylate kinase: Clopa_4491.
* dAMP <=> Deoxyadenosine. dAMP + H2O <=> Deoxyadenosine + Orthophosphate (R02088, EC 3.1.3.5). Catalysed by 5'/3'-nucleotidase: Clopa_4042; 2',3'-cyclic-nucleotide 2'-phosphodiesterase / 3'-nucleotidase / 5'-nucleotidase: Clopa_3658.
* Deoxyinosine <=> Hypoxanthine. Deoxyinosine + Orthophosphate <=> Hypoxanthine + 2-Deoxy-D-ribose 1-phosphate (R02748, EC 2.4.2.1). Catalysed by purine-nucleoside phosphorylase: Clopa_2718, Clopa_2719.
* AMP <=> Adenine. AMP + Diphosphate <=> Adenine + 5-Phospho-alpha-D-ribose 1-diphosphate (R00190, EC 2.4.2.7). Catalysed by adenine phosphoribosyltransferase: Clopa_2331, Clopa_4158.
* Adenosine <=> Adenine. Adenosine + Orthophosphate <=> Adenine + alpha-D-Ribose 1-phosphate (R01561, EC 2.4.2.1). Catalysed by purine-nucleoside phosphorylase: Clopa_2718, Clopa_2719; purine-nucleoside/S-methyl-5'-thioadenosine phosphorylase / adenosine deaminase: Clopa_2429; purine/pyrimidine-nucleoside phosphorylase: Clopa_3674.
* Xanthine => Xanthosine 5'-phosphate. Xanthosine 5'-phosphate + Diphosphate <=> Xanthine + 5-Phospho-alpha-D-ribose 1-diphosphate (R02142, EC 2.4.2.22, 2.4.2.8). Catalysed by hypoxanthine phosphoribosyltransferase: Clopa_4566; xanthine phosphoribosyltransferase: Clopa_1621.
* Xanthosine 5'-phosphate => Xanthosine. Xanthosine 5'-phosphate + H2O <=> Xanthosine + Orthophosphate (R02719, EC 3.1.3.5). Catalysed by 5'/3'-nucleotidase: Clopa_4042; 2',3'-cyclic-nucleotide 2'-phosphodiesterase / 3'-nucleotidase / 5'-nucleotidase: Clopa_3658.
* Xanthosine <=> Xanthine. Xanthosine + Orthophosphate <=> Xanthine + alpha-D-Ribose 1-phosphate (R02297, EC 2.4.2.1). Catalysed by purine-nucleoside phosphorylase: Clopa_2718, Clopa_2719; purine/pyrimidine-nucleoside phosphorylase: Clopa_3674.
* Urea => HCO3- + Ammonia. Urea + 2 H2O <=> HCO3- + 2 Ammonia (R13420, EC 3.5.1.5). Catalysed by urease subunit gamma: Clopa_0642.
* P1,P4-Bis(5'-adenosyl)tetraphosphate => ADP. P1,P4-Bis(5'-adenosyl)tetraphosphate + H2O <=> 2 ADP (R00125, EC 3.6.1.41). Catalysed by bis(5'-nucleosyl)-tetraphosphatase (symmetrical): Clopa_2175.
* ATP => 3',5'-Cyclic AMP. ATP <=> 3',5'-Cyclic AMP + Diphosphate (R00089, EC 4.6.1.1). Catalysed by adenylate cyclase, class 2: Clopa_1247.
* ATP => dATP. ATP + Formate <=> dATP + CO2 + H2O (R11634, EC 1.1.98.6). Catalysed by ribonucleoside-triphosphate reductase (formate): Clopa_0269.
* Guanine => GMP. GMP + Diphosphate <=> Guanine + 5-Phospho-alpha-D-ribose 1-diphosphate (R01229, EC 2.4.2.22, 2.4.2.8). Catalysed by hypoxanthine phosphoribosyltransferase: Clopa_4566; xanthine phosphoribosyltransferase: Clopa_1621.
* dGTP => dGMP. dGTP + H2O <=> dGMP + Diphosphate (R01855, EC 3.6.1.-). Catalysed by XTP/dITP diphosphohydrolase: Clopa_1456, Clopa_3279.
* dGMP <=> Deoxyguanosine. dGMP + H2O <=> Deoxyguanosine + Orthophosphate (R01968, EC 3.1.3.5). Catalysed by 5'/3'-nucleotidase: Clopa_4042; 2',3'-cyclic-nucleotide 2'-phosphodiesterase / 3'-nucleotidase / 5'-nucleotidase: Clopa_3658.
* dGMP <=> dGDP. ATP + dGMP <=> ADP + dGDP (R02090, EC 2.7.4.8). Catalysed by guanylate kinase: Clopa_1849, Clopa_2445.
* N6-Succino-2-amino-2'-deoxyadenylate => dZMP. N6-Succino-2-amino-2'-deoxyadenylate <=> dZMP + Fumarate (R12851, EC 4.3.2.2). Catalysed by adenylosuccinate lyase: Clopa_2611.
* dZMP => dZDP. dZMP + ATP <=> dZDP + ADP (R12852, EC 2.7.4.8). Catalysed by guanylate kinase: Clopa_1849, Clopa_2445.
* dZDP => dZTP. dZDP + ATP <=> dZTP + ADP (R12853, EC 2.7.4.6). Catalysed by nucleoside-diphosphate kinase: Clopa_3335.
* Deoxyguanosine <=> Guanine. Deoxyguanosine + Orthophosphate <=> Guanine + 2-Deoxy-D-ribose 1-phosphate (R01969, EC 2.4.2.1). Catalysed by purine-nucleoside phosphorylase: Clopa_2718, Clopa_2719.
* dGTP => Deoxyguanosine. dGTP + H2O <=> Deoxyguanosine + Triphosphate (R01856, EC 3.1.5.1). Catalysed by dGTPase: Clopa_2214.
* GTP => Guanosine 3'-diphosphate 5'-triphosphate. ATP + GTP <=> AMP + Guanosine 3'-diphosphate 5'-triphosphate (R00429, EC 2.7.6.5). Catalysed by GTP diphosphokinase / guanosine-3',5'-bis(diphosphate) 3'-diphosphatase: Clopa_2332; GTP pyrophosphokinase: Clopa_1236.
* Guanosine 3'-diphosphate 5'-triphosphate <=> Guanosine 3',5'-bis(diphosphate). Guanosine 3'-diphosphate 5'-triphosphate + H2O <=> Guanosine 3',5'-bis(diphosphate) + Orthophosphate (R03409, EC 3.6.1.11, 3.6.1.40). Catalysed by exopolyphosphatase / guanosine-5'-triphosphate,3'-diphosphate pyrophosphatase: Clopa_3245, Clopa_3246.
* Guanosine 3',5'-bis(diphosphate) <=> GDP. Guanosine 3',5'-bis(diphosphate) + H2O <=> GDP + Diphosphate (R00336, EC 3.1.7.2). Catalysed by GTP diphosphokinase / guanosine-3',5'-bis(diphosphate) 3'-diphosphatase: Clopa_2332.
* GTP => 3',5'-Cyclic GMP. GTP <=> 3',5'-Cyclic GMP + Diphosphate (R00434, EC 4.6.1.1). Catalysed by adenylate cyclase, class 2: Clopa_1247.
* GTP => dGTP. GTP + Formate <=> dGTP + CO2 + H2O (R11633, EC 1.1.98.6). Catalysed by ribonucleoside-triphosphate reductase (formate): Clopa_0269.
* IDP <=> ITP. ATP + IDP <=> ADP + ITP (R00722, EC 2.7.4.6). Catalysed by nucleoside-diphosphate kinase: Clopa_3335.
* ITP => IMP. ITP + H2O <=> IMP + Diphosphate (R00720, EC 3.6.1.66). Catalysed by XTP/dITP diphosphohydrolase: Clopa_1456, Clopa_3279.
* ADP-ribose => D-Ribose 5-phosphate. ADP-ribose + H2O <=> AMP + D-Ribose 5-phosphate (R01054, EC 3.6.1.13, 3.6.1.-). Catalysed by ADP-ribose diphosphatase: Clopa_0938, Clopa_2724.
* alpha-D-Ribose 1-phosphate <=> D-Ribose 5-phosphate (R01057, EC 5.4.2.2, 5.4.2.7). Catalysed by phosphoglucomutase: Clopa_0885, Clopa_3053; phosphopentomutase: Clopa_2720.
* XTP => Xanthosine 5'-phosphate. XTP + H2O <=> Xanthosine 5'-phosphate + Diphosphate (R02720, EC 3.6.1.66). Catalysed by XTP/dITP diphosphohydrolase: Clopa_1456, Clopa_3279.
* dIDP <=> dITP. ATP + dIDP <=> ADP + dITP (R03530, EC 2.7.4.6). Catalysed by nucleoside-diphosphate kinase: Clopa_3335.
* dITP => 2'-Deoxyinosine 5'-phosphate. dITP + H2O <=> 2'-Deoxyinosine 5'-phosphate + Diphosphate (R03531, EC 3.6.1.66). Catalysed by XTP/dITP diphosphohydrolase: Clopa_1456, Clopa_3279.
* 2',3'-Cyclic AMP => 3'-AMP. 2',3'-Cyclic AMP + H2O <=> 3'-AMP (R03537, EC 3.1.4.16). Catalysed by 2',3'-cyclic-nucleotide 2'-phosphodiesterase / 3'-nucleotidase: Clopa_4791; 2',3'-cyclic-nucleotide 2'-phosphodiesterase / 3'-nucleotidase / 5'-nucleotidase: Clopa_3658.
* 3'-AMP => Adenosine. 3'-AMP + H2O <=> Adenosine + Orthophosphate (R01562, EC 3.1.3.6). Catalysed by 2',3'-cyclic-nucleotide 2'-phosphodiesterase / 3'-nucleotidase: Clopa_4791; 5'/3'-nucleotidase: Clopa_4042; 2',3'-cyclic-nucleotide 2'-phosphodiesterase / 3'-nucleotidase / 5'-nucleotidase: Clopa_3658.
* 2',3'-Cyclic GMP => Guanosine 3'-phosphate. 2',3'-Cyclic GMP + H2O <=> Guanosine 3'-phosphate (R05135, EC 3.1.4.16). Catalysed by 2',3'-cyclic-nucleotide 2'-phosphodiesterase / 3'-nucleotidase: Clopa_4791; 2',3'-cyclic-nucleotide 2'-phosphodiesterase / 3'-nucleotidase / 5'-nucleotidase: Clopa_3658.
* Guanosine 3'-phosphate => Guanosine. Guanosine 3'-phosphate + H2O <=> Guanosine + Orthophosphate (R02148, EC 3.1.3.6). Catalysed by 2',3'-cyclic-nucleotide 2'-phosphodiesterase / 3'-nucleotidase: Clopa_4791; 5'/3'-nucleotidase: Clopa_4042; 2',3'-cyclic-nucleotide 2'-phosphodiesterase / 3'-nucleotidase / 5'-nucleotidase: Clopa_3658.
* Sulfate => Adenylyl sulfate. ATP + Sulfate <=> Diphosphate + Adenylyl sulfate (R00529, EC 2.7.7.4). Catalysed by bifunctional enzyme CysN/CysC: Clopa_4340; sulfate adenylyltransferase subunit 2: Clopa_4341.
* Adenylyl sulfate => 3'-Phosphoadenylyl sulfate. ATP + Adenylyl sulfate <=> ADP + 3'-Phosphoadenylyl sulfate (R00509, EC 2.7.1.25). Catalysed by adenylylsulfate kinase: Clopa_4348; bifunctional enzyme CysN/CysC: Clopa_4340.

## Compounds on the reference map, across all species
ATP; ADP; CO2; Ammonia; AMP; GDP; Glycine; DNA; GTP; RNA; Glyoxylate; 3'-Phosphoadenylyl sulfate; Adenosine 3',5'-bisphosphate; Sulfate; L-Glutamine; ITP; Urea; IDP; D-Ribose 5-phosphate; 5-Phospho-alpha-D-ribose 1-diphosphate; IMP; dATP; GMP; Adenine; Carbamoyl phosphate; dADP; Oxalate; Adenosine; Adenylyl sulfate; Guanine; Hypoxanthine; dGTP; HCO3-; Inosine; ADP-ribose; Deoxyguanosine; dAMP; dGDP; dGMP; Urate; Xanthine; Guanosine; Allantoate; Deoxyadenosine; 3',5'-Cyclic AMP; (S)-Ureidoglycolate; alpha-D-Ribose 1-phosphate; Xanthosine 5'-phosphate; XTP; Oxalureate; 3',5'-Cyclic GMP; Guanosine 3',5'-bis(diphosphate); P1,P4-Bis(5'-adenosyl)tetraphosphate; P1,P4-Bis(5'-guanosyl) tetraphosphate; dIDP; dITP; 3'-AMP; Oxamate; Xanthosine; (S)-Ureidoglycine; (R)(-)-Allantoin; (S)-Allantoin; 2',3'-Cyclic AMP; N-Formiminoglycine; 5-Phosphoribosylamine; Aminoimidazole ribotide; Adenosine tetraphosphate; Inosine 5'-tetraphosphate; N6-(1,2-Dicarboxyethyl)-AMP; 5'-Phosphoribosylglycinamide; 5-Amino-4-imidazolecarboxyamide; 5'-Phosphoribosyl-N-formylglycinamide; P1,P4-Bis(5'-xanthosyl) tetraphosphate; Guanosine 3'-diphosphate 5'-triphosphate; 2-(Formamido)-N1-(5'-phosphoribosyl)acetamidine; 1-(5'-Phosphoribosyl)-5-amino-4-imidazolecarboxamide; 1-(5'-Phosphoribosyl)-5-formamido-4-imidazolecarboxamide; 1-(5-Phospho-D-ribosyl)-5-amino-4-imidazolecarboxylate; 1-(5'-Phosphoribosyl)-5-amino-4-(N-succinocarboxamide)-imidazole; 5-Aminoimidazole; Deoxyinosine; Urate-3-ribonucleoside; 5-Ureido-4-imidazole carboxylate; 5-Amino-4-imidazole carboxylate; Acetyl adenylate; Guanosine 3'-phosphate; 2',3'-Cyclic GMP; Imidazolone; 2'-Deoxyinosine 5'-phosphate; P1,P3-Bis(5'-adenosyl) triphosphate; 5'-Benzoylphosphoadenosine; 5'-Butyrylphosphoinosine; 5-Hydroxyisourate; 5-Hydroxy-2-oxo-4-ureido-2,5-dihydro-1H-imidazole-5-carboxylate; 5-Carboxyamino-1-(5-phospho-D-ribosyl)imidazole; N6-Succino-2-amino-2'-deoxyadenylate; dZMP; dZDP; dZTP; 8-Hydroxyadenine; 2,8-Dihydroxyadenine

## Modules complete in this genome
* Adenine ribonucleotide biosynthesis, IMP => ADP,ATP (M00049)
* Guanine ribonucleotide biosynthesis, IMP => GDP,GTP (M00050)
* PRPP biosynthesis, ribose-5P => PRPP (M00005)

## Related pathways
* Pentose phosphate pathway; Arginine biosynthesis; Alanine, aspartate and glutamate metabolism; Glycine, serine and threonine metabolism; Histidine metabolism; Glyoxylate and dicarboxylate metabolism; Thiamine metabolism; Riboflavin metabolism; Folate biosynthesis
